One subsystem of Metamodel_130_non_blocked (migp11/consistency-analysis), a genome-scale metabolic model of an organism or community that the file does not name: 14 reactions.
The model file names no subsystems; reactions are grouped by the subsystem or pathway that their identifiers have in BiGG, VMH, KEGG or MetaCyc, so a group may be only a fragment of its pathway.

- NAD + 2-Hydroxybutanedioic acid <-> H+ + NADH + Oxaloacetate in the cytosol. (S)-malate:NAD+ oxidoreductase (EC 1.1.1.299, 1.1.1.37), no gene assigned.
- Pyruvate + H2CO3 + ATP <-> Phosphate + H+ + Oxaloacetate + ADP in the cytosol. Pyruvate:carbon-dioxide ligase (ADP-forming) (EC 6.4.1.1), no gene assigned.
- Acetyl-CoA + Oxaloacetate + H2O -> H+ + Citrate + CoA in the cytosol. Citrate oxaloacetate-lyase ((pro-3S)-CH2COO- -> acetyl-CoA) (EC 2.3.3.1, 2.3.3.16, 2.3.3.3), no gene assigned.
- ATP + Citrate + CoA <-> Phosphate + ADP + Acetyl-CoA + Oxaloacetate in the cytosol. ATP:citrate oxaloacetate-lyase ((pro-3S)-CH2COO- ->acetyl-CoA) (EC 2.3.3.8), no gene assigned.
- Citrate <-> H2O + cis-Aconitate in the cytosol. citrate hydro-lyase (EC 4.2.1.3, 4.2.1.4), no gene assigned.
- Isocitrate <-> H2O + cis-Aconitate in the cytosol. isocitrate hydro-lyase (EC 4.2.1.3), no gene assigned.
- Succinate + ATP + CoA <-> Phosphate + ADP + Succinyl-CoA in the cytosol. Succinate:CoA ligase (ADP-forming) (EC 6.2.1.5), no gene assigned.
- Succinyl-CoA + Enzyme N6-(dihydrolipoyl)lysine <-> [Dihydrolipoyllysine-residue_succinyltransferase] S-succinyldihydrolipoyllysine_C12H20NO4S2 + CoA in the cytosol. succinyl-CoA:enzyme N6-(dihydrolipoyl)lysine S-succinyltransferase (EC 2.3.1.61), no gene assigned.
- Enzyme N6-(lipoyl)lysine + 3-Carboxy-1-hydroxypropyl-ThPP <-> TPP + [Dihydrolipoyllysine-residue_succinyltransferase] S-succinyldihydrolipoyllysine_C12H20NO4S2 in the cytosol. 3-Carboxy-1-hydroxypropyl-ThPP:lipoamde (EC 1.2.4.2), no gene assigned.
- TPP + H+ + 2-Oxoglutarate -> CO2 + 3-Carboxy-1-hydroxypropyl-ThPP in the cytosol. 2-Oxoglutarate:Thiamin diphosphate 2-oxidoreductase(decarboxylating (EC 1.2.4.2), no gene assigned.
- NAD + Isocitrate -> CO2 + NADH + 2-Oxoglutarate in the cytosol. Isocitrate:NAD+ oxidoreductase (decarboxylating) (EC 1.1.1.286, 1.1.1.41), no gene assigned.
- 2-Hydroxybutanedioic acid <-> H2O + Fumarate in the cytosol. (S)-Malate hydro-lyase (EC 4.2.1.2), no gene assigned.
- Isocitrate + NADP <-> Oxalosuccinate + H+ + NADPH in the cytosol. Isocitrate:NADP+ oxidoreductase (decarboxylating) (EC 1.1.1.42), no gene assigned.
- Oxalosuccinate + H+ -> 2-Oxoglutarate + CO2 in the cytosol. Oxalosuccinate:NADP+ oxidoreductase (decarboxylating) (EC 1.1.1.42, 4.1.1.-), no gene assigned.

Subsystem: Citrate cycle (TCA cycle)